Cardiolipin Biosynthesis CL(a-13:0/i-16:0/i-15:0/a-17:0)[rac] (PW540438)

Organism: Mus musculus
Category: Metabolic
Propagated by homology from PW455915

Description
Cardiolipin (CL) is an important component of the inner mitochondrial membrane where it constitutes about 20% of the total lipid composition. It is essential for the optimal function of numerous enzymes that are involved in mitochondrial energy metabolism (Wikipedia). Cardiolipin biosynthesis occurs mainly in the mitochondria, but there also exists an alternative synthesis route for CDP-diacylglycerol that takes place in the endoplasmic reticulum. This second route may supplement this pathway. All membrane-localized enzymes are coloured dark green in the image. First, dihydroxyacetone phosphate (or glycerone phosphate) from glycolysis is used by the cytosolic enzyme glycerol-3-phosphate dehydrogenase [NAD(+)] to synthesize sn-glycerol 3-phosphate. Second, the mitochondrial outer membrane enzyme glycerol-3-phosphate acyltransferase esterifies an acyl-group to the sn-1 position of sn-glycerol 3-phosphate to form 1-acyl-sn-glycerol 3-phosphate (lysophosphatidic acid or LPA). Third, the enzyme 1-acyl-sn-glycerol-3-phosphate acyltransferase converts LPA into phosphatidic acid (PA or 1,2-diacyl-sn-glycerol 3-phosphate) by esterifying an acyl-group to the sn-2 position of the glycerol backbone. PA is then transferred to the inner mitochondrial membrane to continue cardiolipin synthesis. Fourth, magnesium-dependent phosphatidate cytidylyltransferase catalyzes the conversion of PA into CDP-diacylglycerol. Fifth, CDP-diacylglycerol--glycerol-3-phosphate 3-phosphatidyltransferase synthesizes phosphatidylglycerophosphate (PGP). Sixth, phosphatidylglycerophosphatase and protein-tyrosine phosphatase dephosphorylates PGP to form phosphatidylglycerol (PG). Last, cardiolipin synthase catalyzes the synthesis of cardiolipin by transferring a phosphatidyl group from a second CDP-diacylglycerol to PG. It requires a divalent metal cation cofactor.

Reactions among these elements
1. Dihydroxyacetone phosphate + NADH => Glycerol 3-phosphate + NAD; enzyme: Glycerol-3-phosphate dehydrogenase [NAD(+)], cytoplasmic (Gpd1)
2. Anteisotridecanoyl-CoA + Glycerol 3-phosphate => Coenzyme A + LysoPA(a-13:0/0:0); enzyme: Glycerol-3-phosphate acyltransferase
3. LysoPA(a-13:0/0:0) + Isohexadecanoyl-CoA => PA(a-13:0/i-16:0) + Coenzyme A; enzyme: 1-Acyl-sn-glycerol-3-phosphate acyltransferase epsilon
4. Cytidine triphosphate + PA(a-13:0/i-16:0) => Pyrophosphate + CDP-DG(a-13:0/i-16:0); enzyme: Phosphatidate cytidylyltransferase 2
5. CDP-DG(a-13:0/i-16:0) + Glycerol 3-phosphate => PGP(a-13:0/i-16:0) + Cytidine monophosphate; enzyme: CDP-diacylglycerol--glycerol-3-phosphate 3-phosphatidyltransferase, mitochondrial

Proteins
Glycerol-3-phosphate dehydrogenase [NAD(+)], cytoplasmic (Gpd1, P13707); Glycerol-3-phosphate dehydrogenase [NAD(+)], cytoplasmic (Gpd1, Q5DTS5); 1-Acyl-sn-glycerol-3-phosphate acyltransferase epsilon (Agpat5, Q9D1E8); 1-acyl-sn-glycerol-3-phosphate acyltransferase epsilon (Agpat5, Q8CGN6); Phosphatidate cytidylyltransferase 2 (Cds2, Q99L43); Phosphatidate cytidylyltransferase 2 (Cds2, Q6NSU1); CDP-diacylglycerol--glycerol-3-phosphate 3-phosphatidyltransferase, mitochondrial (Pgs1, Q8BHF7); CDP-diacylglycerol--glycerol-3-phosphate 3-phosphatidyltransferase, mitochondrial (Pgs1, Q8R4R7); Phosphatidylglycerophosphatase and protein-tyrosine phosphatase 1 (Ptpmt1, Q66GT5); Phosphatidylglycerophosphatase and protein-tyrosine phosphatase 1 (Ptpmt1, Q9D622); Glycerol-3-phosphate acyltransferase; Cardiolipin synthase

Genes in the diagram
Gpam, Crls1

Metabolites
Anteisotridecanoyl-CoA; CDP-DG(a-13:0/i-16:0); CDP-DG(i-15:0/a-17:0); Coenzyme A; Cytidine monophosphate; Cytidine triphosphate; Dihydroxyacetone phosphate; Glycerol 3-phosphate; Hydrogen Ion; Isohexadecanoyl-CoA; LysoPA(a-13:0/0:0); NAD; NADH; PA(a-13:0/i-16:0); PG(16:0/16:0); PGP(a-13:0/i-16:0); Phosphate; Pyrophosphate; Water